Pathway: Metabolic pathways - Epinephelus lanceolatus (giant grouper) (part 2 of 14)
KEGG pathway ely01100
Organism: Epinephelus lanceolatus (giant grouper) (Eukaryotes > Animals > Fishes > other Teleostei)
The steps and any description are KEGG's general ones. This genome's genes are matched to them by orthology.

N-glycan precursor biosynthesis (module M00055, complete in this genome)
2) N-Acetyl-D-glucosaminyldiphosphodolichol <=> N,N'-Chitobiosyldiphosphodolichol. UDP-N-acetyl-D-glucosamine + N-Acetyl-D-glucosaminyldiphosphodolichol <=> UDP + N,N'-Chitobiosyldiphosphodolichol (R05970, EC 2.4.1.141). Catalysed by beta-1,4-N-acetylglucosaminyltransferase: 117251680.
3) N,N'-Chitobiosyldiphosphodolichol <=> (GlcNAc)2 (Man)1 (PP-Dol)1. GDP-D-mannose + N,N'-Chitobiosyldiphosphodolichol <=> GDP + G00003 (R05972, EC 2.4.1.142). Catalysed by beta-1,4-mannosyltransferase: alg1 (117268034).
4) (GlcNAc)2 (Man)1 (PP-Dol)1 <=> (GlcNAc)2 (Man)2 (PP-Dol)1. GDP-D-mannose + G00003 <=> GDP + G00004 (R05973, EC 2.4.1.132). Catalysed by alpha-1,3/alpha-1,6-mannosyltransferase: alg2 (117266145).
5) (GlcNAc)2 (Man)2 (PP-Dol)1 <=> (GlcNAc)2 (Man)3 (PP-Dol)1. GDP-D-mannose + G00004 <=> GDP + G00005 (R06238, EC 2.4.1.257). Catalysed by alpha-1,3/alpha-1,6-mannosyltransferase: alg2.
6) (GlcNAc)2 (Man)3 (PP-Dol)1 <=> (GlcNAc)2 (Man)4 (PP-Dol)1. G00005 + GDP-D-mannose <=> G10526 + GDP (R06127, EC 2.4.1.131). Catalysed by alpha-1,2-mannosyltransferase: 117249389, alg11 (117249821).
7) (GlcNAc)2 (Man)4 (PP-Dol)1 <=> (GlcNAc)2 (Man)5 (PP-Dol)1. G10526 + GDP-D-mannose <=> G00006 + GDP (R06128, EC 2.4.1.131). Catalysed by alpha-1,2-mannosyltransferase: 117249389, alg11.
8) (GlcNAc)2 (Man)5 (PP-Dol)1 <=> (GlcNAc)2 (Man)6 (PP-Dol)1. Dolichyl phosphate D-mannose + G00006 <=> Dolichyl phosphate + G10595 (R06258, EC 2.4.1.258). Catalysed by alpha-1,3-mannosyltransferase: alg3 (117272230).
9) (GlcNAc)2 (Man)6 (PP-Dol)1 <=> (GlcNAc)2 (Man)7 (PP-Dol)1. Dolichyl phosphate D-mannose + G10595 <=> Dolichyl phosphate + G10596 (R06259, EC 2.4.1.259). Catalysed by alpha-1,2-mannosyltransferase: alg9 (117272094).
10) (GlcNAc)2 (Man)7 (PP-Dol)1 <=> (GlcNAc)2 (Man)8 (PP-Dol)1. Dolichyl phosphate D-mannose + G10596 <=> Dolichyl phosphate + G10597 (R06260, EC 2.4.1.260). Catalysed by alpha-1,6-mannosyltransferase: alg12 (117249287).
11) (GlcNAc)2 (Man)8 (PP-Dol)1 <=> (GlcNAc)2 (Man)9 (PP-Dol)1. Dolichyl phosphate D-mannose + G10597 <=> Dolichyl phosphate + G00007 (R06261, EC 2.4.1.261). Catalysed by alpha-1,2-mannosyltransferase: alg9.
12) From the substrate of step 1: Dolichyl phosphate <=> Dolichyl beta-D-glucosyl phosphate. UDP-glucose + Dolichyl phosphate <=> UDP + Dolichyl beta-D-glucosyl phosphate (R01005, EC 2.4.1.117). Catalysed by dolichyl-phosphate beta-glucosyltransferase: alg5 (117263682).
13) Dolichyl beta-D-glucosyl phosphate + (GlcNAc)2 (Man)9 (PP-Dol)1 <=> (Glc)1 (GlcNAc)2 (Man)9 (PP-Dol)1. Dolichyl D-glucosyl phosphate + G00007 <=> Dolichyl phosphate + G10598 (R06262, EC 2.4.1.267). Catalysed by alpha-1,3-glucosyltransferase: alg6 (117253445).
14) (Glc)1 (GlcNAc)2 (Man)9 (PP-Dol)1 <=> (Glc)2 (GlcNAc)2 (Man)9 (PP-Dol)1. Dolichyl D-glucosyl phosphate + G10598 <=> Dolichyl phosphate + G10599 (R06263, EC 2.4.1.265). Catalysed by alpha-1,3-glucosyltransferase: alg8 (117263209).
15) (Glc)2 (GlcNAc)2 (Man)9 (PP-Dol)1 <=> (Glc)3 (GlcNAc)2 (Man)9 (PP-Dol)1. Dolichyl D-glucosyl phosphate + G10599 <=> Dolichyl phosphate + G00008 (R06264, EC 2.4.1.256). Catalysed by alpha-1,2-glucosyltransferase: alg10 (117249306).

Citrate cycle (TCA cycle, Krebs cycle) (module M00009, complete in this genome)
1) Acetyl-CoA + Oxaloacetate <=> Citrate. Citrate + CoA <=> Acetyl-CoA + H2O + Oxaloacetate (R00351, EC 2.3.3.1). Catalysed by citrate synthase: cs (117258463).
2) Citrate <=> Isocitrate. Citrate <=> cis-Aconitate + H2O (R01325, EC 4.2.1.3). Catalysed by aconitate hydratase: aco1 (117246074), aco2 (117247271), 117268396. Then: Isocitrate <=> cis-Aconitate + H2O (R01900, EC 4.2.1.3). Catalysed by aconitate hydratase: aco1, aco2, 117268396. Alternatively: Citrate <=> Isocitrate (R01324, EC 4.2.1.3). Catalysed by aconitate hydratase: aco1, aco2, 117268396.
3) Isocitrate <=> 2-Oxoglutarate. Isocitrate + NADP+ <=> Oxalosuccinate + NADPH + H+ (R01899, EC 1.1.1.42). Catalysed by isocitrate dehydrogenase: idh1 (117251837), 117257268, idh2 (117262710). Then: Oxalosuccinate <=> 2-Oxoglutarate + CO2 (R00268, EC 1.1.1.42). Catalysed by isocitrate dehydrogenase: idh1, 117257268, idh2. Alternatively: Isocitrate + NADP+ <=> 2-Oxoglutarate + CO2 + NADPH + H+ (R00267, EC 1.1.1.42). Catalysed by isocitrate dehydrogenase: idh1, 117257268, idh2. Alternatively: Isocitrate + NAD+ <=> 2-Oxoglutarate + CO2 + NADH + H+ (R00709, EC 1.1.1.41). Catalysed by isocitrate dehydrogenase (NAD+): 117252895, idh3b (117257154), 117257953, idh3g (117258757), idh3a (117262246).
4) 2-Oxoglutarate + Enzyme N6-(lipoyl)lysine => [Dihydrolipoyllysine-residue succinyltransferase] S-succinyldihydrolipoyllysine. 2-Oxoglutarate + Thiamin diphosphate <=> 3-Carboxy-1-hydroxypropyl-ThPP + CO2 (R00621, EC 1.2.4.2). Catalysed by 2-oxoglutarate dehydrogenase E1 component: ogdhl (117248615), ogdha (117252938), ogdhb (117269719). Then: 3-Carboxy-1-hydroxypropyl-ThPP + Enzyme N6-(lipoyl)lysine <=> [Dihydrolipoyllysine-residue succinyltransferase] S-succinyldihydrolipoyllysine + Thiamin diphosphate (R03316, EC 1.2.4.2). Catalysed by 2-oxoglutarate dehydrogenase E1 component: ogdhl, ogdha, ogdhb. Alternatively: 2-Oxoglutarate + Enzyme N6-(lipoyl)lysine <=> [Dihydrolipoyllysine-residue succinyltransferase] S-succinyldihydrolipoyllysine + CO2 (R01700, EC 1.2.4.2). Catalysed by 2-oxoglutarate dehydrogenase E1 component: ogdhl, ogdha, ogdhb.
5) [Dihydrolipoyllysine-residue succinyltransferase] S-succinyldihydrolipoyllysine => Succinyl-CoA + Enzyme N6-(dihydrolipoyl)lysine. Succinyl-CoA + Enzyme N6-(dihydrolipoyl)lysine <=> CoA + [Dihydrolipoyllysine-residue succinyltransferase] S-succinyldihydrolipoyllysine (R02570, EC 2.3.1.61). Catalysed by 2-oxoglutarate dehydrogenase E2 component (dihydrolipoamide succinyltransferase): dlst (117267103), 117270722.
6) Enzyme N6-(dihydrolipoyl)lysine <=> Enzyme N6-(lipoyl)lysine. Enzyme N6-(dihydrolipoyl)lysine + NAD+ <=> Enzyme N6-(lipoyl)lysine + NADH + H+ (R07618, EC 1.8.1.4). Catalysed by dihydrolipoyl dehydrogenase: dld (117261993).
7) Succinyl-CoA <=> Succinate. GTP + Succinate + CoA <=> GDP + Orthophosphate + Succinyl-CoA (R00432, EC 6.2.1.4). Catalysed by succinyl-CoA synthetase alpha subunit: suclg1 (117255991); succinyl-CoA synthetase beta subunit: sucla2 (117251303), suclg2 (117257197). Alternatively: ITP + Succinate + CoA <=> IDP + Orthophosphate + Succinyl-CoA (R00727, EC 6.2.1.4). Catalysed by succinyl-CoA synthetase alpha subunit: suclg1; succinyl-CoA synthetase beta subunit: sucla2, suclg2.
8) Succinate <=> Fumarate. Quinone + Succinate <=> Hydroquinone + Fumarate (R02164, EC 1.3.5.1). Catalysed by succinate dehydrogenase (ubiquinone) flavoprotein subunit: sdha (117265474); succinate dehydrogenase (ubiquinone) iron-sulfur subunit: 117256953, sdhb (117257318), 117257822; succinate dehydrogenase (ubiquinone) cytochrome b560 subunit: sdhc (117271655); succinate dehydrogenase (ubiquinone) membrane anchor subunit: sdhdb (117260130).
9) Fumarate <=> (S)-Malate. (S)-Malate <=> Fumarate + H2O (R01082, EC 4.2.1.2). Catalysed by fumarate hydratase, class II: fh (117254021).
10) (S)-Malate <=> Oxaloacetate. (S)-Malate + NAD+ <=> Oxaloacetate + NADH + H+ (R00342, EC 1.1.1.37). Catalysed by malate dehydrogenase: mdh1ab (117248727), 117255683; malate dehydrogenase: mdh2 (117265908).

Glycolysis (Embden-Meyerhof pathway), glucose => pyruvate (module M00001, complete in this genome)
1) alpha-D-Glucose <=> alpha-D-Glucose 6-phosphate. ATP + alpha-D-Glucose <=> ADP + alpha-D-Glucose 6-phosphate (R01786, EC 2.7.1.1, 2.7.1.2). Catalysed by hexokinase: hk2 (117252666), 117255022, hk1 (117255034), 117255306, 117272382; glucokinase: gck (117252119). Alternatively: alpha-D-Glucose + ADP <=> alpha-D-Glucose 6-phosphate + AMP (R09085, EC 2.7.1.147). Catalysed by ADP-dependent glucokinase: adpgk2 (117260620), adpgk (117262464).
2) alpha-D-Glucose 6-phosphate <=> D-Fructose 6-phosphate (R13199, EC 5.3.1.9). Catalysed by glucose-6-phosphate isomerase: gpib (117257005), gpia (117262493).
3) D-Fructose 6-phosphate <=> D-Fructose 1,6-bisphosphate. ATP + D-Fructose 6-phosphate <=> ADP + D-Fructose 1,6-bisphosphate (R00756, EC 2.7.1.11). Catalysed by 6-phosphofructokinase 1: pfkla (117251479), pfkmb (117256183), pfkma (117258665), pfkpa (117264372), 117272085.
4) D-Fructose 1,6-bisphosphate <=> Glycerone phosphate + D-Glyceraldehyde 3-phosphate (R01068, EC 4.1.2.13). Catalysed by fructose-bisphosphate aldolase, class I: aldoab (117247652), 117250384, aldoca (117259104), aldob (117261505), aldocb (117268214), 117268228.
5) Glycerone phosphate <=> D-Glyceraldehyde 3-phosphate. D-Glyceraldehyde 3-phosphate <=> Glycerone phosphate (R01015, EC 5.3.1.1). Catalysed by triosephosphate isomerase (TIM): tpi1a (117263108), tpi1b (117266284).
6) D-Glyceraldehyde 3-phosphate <=> 3-Phospho-D-glyceroyl phosphate. D-Glyceraldehyde 3-phosphate + Orthophosphate + NAD+ <=> 3-Phospho-D-glyceroyl phosphate + NADH + H+ (R01061, EC 1.2.1.12). Catalysed by glyceraldehyde 3-phosphate dehydrogenase (phosphorylating): 117263871, gapdh (117266102); glyceraldehyde-3-phosphate dehydrogenase (phosphorylating), spermatogenic: gapdhs (117265596).
7) 3-Phospho-D-glyceroyl phosphate <=> 3-Phospho-D-glycerate. ATP + 3-Phospho-D-glycerate <=> ADP + 3-Phospho-D-glyceroyl phosphate (R01512, EC 2.7.2.3). Catalysed by phosphoglycerate kinase: pgk1 (117271006).
8) 3-Phospho-D-glycerate <=> 2-Phospho-D-glycerate. 2-Phospho-D-glycerate <=> 3-Phospho-D-glycerate (R01518, EC 5.4.2.11). Catalysed by 2,3-bisphosphoglycerate-dependent phosphoglycerate mutase: 117248825, pgam1b (117255391), pgam2 (117269329); bisphosphoglycerate/phosphoglycerate mutase: bpgm (117261671).
9) 2-Phospho-D-glycerate <=> Phosphoenolpyruvate. 2-Phospho-D-glycerate <=> Phosphoenolpyruvate + H2O (R00658, EC 4.2.1.11). Catalysed by enolase 1/2/3: eno3 (117245878), eno1b (117257449), eno1a (117258482), 117263891, 117266484; enolase 4: eno4 (117258083).
10) Phosphoenolpyruvate <=> Pyruvate. ATP + Pyruvate <=> ADP + Phosphoenolpyruvate (R00200, EC 2.7.1.40). Catalysed by pyruvate kinase: pkma (117251218), pkmb (117262729), pklr (117266461).

O-glycan biosynthesis, mannose type (core M3) (module M00872, complete in this genome)
1) Dolichyl phosphate D-mannose + [Protein]-L-serine <=> (Man)1 (Ser/Thr)1. Dolichyl phosphate D-mannose + [Protein]-L-serine <=> Dolichyl phosphate + G13027 (R07620, EC 2.4.1.109). Catalysed by dolichyl-phosphate-mannose-protein mannosyltransferase: pomt1 (117252150), pomt2 (117267516).
2) (Man)1 (Ser/Thr)1 <=> (GlcNAc)1 (Man)1 (Ser/Thr)1. UDP-N-acetyl-D-glucosamine + G13027 <=> UDP + G13087 (R11407, EC 2.4.1.312). Catalysed by protein O-mannose beta-1,4-N-acetylglucosaminyltransferase: pomgnt2 (117264371).
3) (GlcNAc)1 (Man)1 (Ser/Thr)1 <=> O-mannose core M3. G13087 + UDP-N-acetyl-D-galactosamine <=> O-mannose core M3 + UDP (R12292, EC 2.4.1.313). Catalysed by beta-1,3-N-acetylgalactosaminyltransferase 2: b3galnt2 (117247938).
4) O-mannose core M3 <=> Phospho-core M3. O-mannose core M3 + ATP <=> Phospho-core M3 + ADP (R12293, EC 2.7.1.183). Catalysed by glycoprotein-mannosyl O6-kinase: pomk (117269211).
5) New starting compound: CTP + D-Ribitol 5-phosphate <=> CDP-ribitol. CTP + D-Ribitol 5-phosphate <=> Diphosphate + CDP-ribitol (R02921, EC 2.7.7.40). Catalysed by D-ribitol-5-phosphate cytidylyltransferase: crppa (117265933).
6) CDP-ribitol + Phospho-core M3 <=> (GalNAc)1 (GlcNAc)1 (Man)1 (Rib-ol)1 (P)2 (Ser/Thr)1. Phospho-core M3 + CDP-ribitol <=> G13093 + CMP (R12294, EC 2.7.8.-). Catalysed by fukutin: fktn (117269915).
7) (GalNAc)1 (GlcNAc)1 (Man)1 (Rib-ol)1 (P)2 (Ser/Thr)1 <=> (GalNAc)1 (GlcNAc)1 (Man)1 (Rib-ol)2 (P)3 (Ser/Thr)1. G13093 + CDP-ribitol <=> G13094 + CMP (R12295, EC 2.7.8.-). Catalysed by fukutin-related protein: fkrp (117259427).
8) (GalNAc)1 (GlcNAc)1 (Man)1 (Rib-ol)2 (P)3 (Ser/Thr)1 <=> (GalNAc)1 (GlcNAc)1 (Man)1 (Rib-ol)2 (Xyl)1 (P)3 (Ser/Thr)1. UDP-D-xylose + G13094 <=> UDP + G13095 (R12244, EC 2.4.2.61). Catalysed by alpha-dystroglycan beta1,4-xylosyltransferase: rxylt1 (117253306).
9) (GalNAc)1 (GlcNAc)1 (Man)1 (Rib-ol)2 (Xyl)1 (P)3 (Ser/Thr)1 <=> (GalNAc)1 (GlcA)1 (GlcNAc)1 (Man)1 (Rib-ol)2 (Xyl)1 (P)3 (Ser/Thr)1. G13095 + UDP-D-glucuronate <=> G13096 + UDP (R12296, EC 2.4.1.-). Catalysed by beta-1,4-glucuronyltransferase 1: b4gat1 (117272744).
10) (GalNAc)1 (GlcA)1 (GlcNAc)1 (Man)1 (Rib-ol)2 (Xyl)1 (P)3 (Ser/Thr)1 <=> (GalNAc)1 (GlcA)1 (GlcNAc)1 (Man)1 (Rib-ol)2 (Xyl)2 (P)3 (Ser/Thr)1. G13096 + UDP-D-xylose <=> G13097 + UDP (R12297, EC 2.4.2.-). Catalysed by glycosyltransferase-like protein LARGE: large1 (117249167), large2 (117253866).
11) (GalNAc)1 (GlcA)1 (GlcNAc)1 (Man)1 (Rib-ol)2 (Xyl)2 (P)3 (Ser/Thr)1 <=> (GalNAc)1 (GlcA)2 (GlcNAc)1 (Man)1 (Rib-ol)2 (Xyl)2 (P)3 (Ser/Thr)1. G13097 + UDP-D-glucuronate <=> G13098 + UDP (R12298, EC 2.4.1.-). Catalysed by glycosyltransferase-like protein LARGE: large1, large2.

De novo purine biosynthesis, PRPP + glutamine => IMP (module M00048, complete in this genome)
1) 5-Phospho-alpha-D-ribose 1-diphosphate + L-Glutamine <=> 5-Phosphoribosylamine. 5-Phosphoribosylamine + Diphosphate + L-Glutamate <=> L-Glutamine + 5-Phospho-alpha-D-ribose 1-diphosphate + H2O (R01072, EC 2.4.2.14). Catalysed by amidophosphoribosyltransferase: ppat (117253891).
2) 5-Phosphoribosylamine <=> 5'-Phosphoribosylglycinamide. ATP + 5-Phosphoribosylamine + Glycine <=> ADP + Orthophosphate + 5'-Phosphoribosylglycinamide (R04144, EC 6.3.4.13). Catalysed by phosphoribosylamine--glycine ligase / phosphoribosylglycinamide formyltransferase / phosphoribosylformylglycinamidine cyclo-ligase: gart (117250198).
3) 5'-Phosphoribosylglycinamide <=> 5'-Phosphoribosyl-N-formylglycinamide. 10-Formyltetrahydrofolate + 5'-Phosphoribosylglycinamide <=> Tetrahydrofolate + 5'-Phosphoribosyl-N-formylglycinamide (R04325, EC 2.1.2.2). Catalysed by phosphoribosylamine--glycine ligase / phosphoribosylglycinamide formyltransferase / phosphoribosylformylglycinamidine cyclo-ligase: gart.
4) 5'-Phosphoribosyl-N-formylglycinamide <=> 2-(Formamido)-N1-(5'-phosphoribosyl)acetamidine. ATP + 5'-Phosphoribosyl-N-formylglycinamide + L-Glutamine + H2O <=> ADP + Orthophosphate + 2-(Formamido)-N1-(5'-phosphoribosyl)acetamidine + L-Glutamate (R04463, EC 6.3.5.3). Catalysed by phosphoribosylformylglycinamidine synthase: pfas (117254164).
5) 2-(Formamido)-N1-(5'-phosphoribosyl)acetamidine <=> Aminoimidazole ribotide. ATP + 2-(Formamido)-N1-(5'-phosphoribosyl)acetamidine <=> ADP + Orthophosphate + Aminoimidazole ribotide (R04208, EC 6.3.3.1). Catalysed by phosphoribosylamine--glycine ligase / phosphoribosylglycinamide formyltransferase / phosphoribosylformylglycinamidine cyclo-ligase: gart.
6) Aminoimidazole ribotide <=> 5-Carboxyamino-1-(5-phospho-D-ribosyl)imidazole. Reaction R07404. No gene is listed for this step.
7) 5-Carboxyamino-1-(5-phospho-D-ribosyl)imidazole <=> 1-(5-Phospho-D-ribosyl)-5-amino-4-imidazolecarboxylate. Reaction R07405. No gene is listed for this step.
* Alternative to steps 6-7: Aminoimidazole ribotide <=> 1-(5-Phospho-D-ribosyl)-5-amino-4-imidazolecarboxylate. 1-(5-Phospho-D-ribosyl)-5-amino-4-imidazolecarboxylate <=> Aminoimidazole ribotide + CO2 (R04209, EC 4.1.1.21). Catalysed by phosphoribosylaminoimidazole carboxylase / phosphoribosylaminoimidazole-succinocarboxamide synthase: paics (117253892).
8) 1-(5-Phospho-D-ribosyl)-5-amino-4-imidazolecarboxylate <=> 1-(5'-Phosphoribosyl)-5-amino-4-(N-succinocarboxamide)-imidazole. ATP + 1-(5-Phospho-D-ribosyl)-5-amino-4-imidazolecarboxylate + L-Aspartate <=> ADP + Orthophosphate + 1-(5'-Phosphoribosyl)-5-amino-4-(N-succinocarboxamide)-imidazole (R04591, EC 6.3.2.6). Catalysed by phosphoribosylaminoimidazole carboxylase / phosphoribosylaminoimidazole-succinocarboxamide synthase: paics.
9) 1-(5'-Phosphoribosyl)-5-amino-4-(N-succinocarboxamide)-imidazole <=> 1-(5'-Phosphoribosyl)-5-amino-4-imidazolecarboxamide. 1-(5'-Phosphoribosyl)-5-amino-4-(N-succinocarboxamide)-imidazole <=> Fumarate + 1-(5'-Phosphoribosyl)-5-amino-4-imidazolecarboxamide (R04559, EC 4.3.2.2). Catalysed by adenylosuccinate lyase: adsl (117267827).
10) 1-(5'-Phosphoribosyl)-5-amino-4-imidazolecarboxamide <=> 1-(5'-Phosphoribosyl)-5-formamido-4-imidazolecarboxamide. 10-Formyltetrahydrofolate + 1-(5'-Phosphoribosyl)-5-amino-4-imidazolecarboxamide <=> Tetrahydrofolate + 1-(5'-Phosphoribosyl)-5-formamido-4-imidazolecarboxamide (R04560, EC 2.1.2.3). Catalysed by phosphoribosylaminoimidazolecarboxamide formyltransferase / IMP cyclohydrolase: atic (117261123).
11) 1-(5'-Phosphoribosyl)-5-formamido-4-imidazolecarboxamide <=> IMP. IMP + H2O <=> 1-(5'-Phosphoribosyl)-5-formamido-4-imidazolecarboxamide (R01127, EC 3.5.4.10). Catalysed by phosphoribosylaminoimidazolecarboxamide formyltransferase / IMP cyclohydrolase: atic.

Lysine degradation, lysine => saccharopine => acetoacetyl-CoA (module M00032, complete in this genome)
1) L-Lysine <=> N6-(L-1,3-Dicarboxypropyl)-L-lysine. N6-(L-1,3-Dicarboxypropyl)-L-lysine + NADP+ + H2O <=> L-Lysine + 2-Oxoglutarate + NADPH + H+ (R00716, EC 1.5.1.8). Catalysed by alpha-aminoadipic semialdehyde synthase: aass (117261991).
2) N6-(L-1,3-Dicarboxypropyl)-L-lysine <=> L-2-Aminoadipate 6-semialdehyde. N6-(L-1,3-Dicarboxypropyl)-L-lysine + NAD+ + H2O <=> L-Glutamate + L-2-Aminoadipate 6-semialdehyde + NADH + H+ (R02313, EC 1.5.1.9). Catalysed by alpha-aminoadipic semialdehyde synthase: aass.
3) L-2-Aminoadipate 6-semialdehyde <=> L-2-Aminoadipate. L-2-Aminoadipate 6-semialdehyde + NAD+ + H2O <=> L-2-Aminoadipate + NADH + H+ (R03102, EC 1.2.1.31). Catalysed by aldehyde dehydrogenase family 7 member A1: aldh7a1 (117253877). Alternatively: L-2-Aminoadipate 6-semialdehyde + NADP+ + H2O <=> L-2-Aminoadipate + NADPH + H+ (R03103, EC 1.2.1.31). Catalysed by aldehyde dehydrogenase family 7 member A1: aldh7a1.
4) L-2-Aminoadipate <=> 2-Oxoadipate. L-2-Aminoadipate + 2-Oxoglutarate <=> 2-Oxoadipate + L-Glutamate (R01939, EC 2.6.1.39). Catalysed by kynurenine/2-aminoadipate aminotransferase: aadat (117272726).
5) 2-Oxoadipate + Enzyme N6-(lipoyl)lysine => [Dihydrolipoyllysine-residue succinyltransferase] S-glutaryldihydrolipoyllysine. 2-Oxoadipate + Enzyme N6-(lipoyl)lysine <=> [Dihydrolipoyllysine-residue succinyltransferase] S-glutaryldihydrolipoyllysine + CO2 (R01940, EC 1.2.4.-). Catalysed by 2-oxoadipate dehydrogenase E1 component: dhtkd1 (117262481). Alternatively: 2-Oxoadipate + Thiamin diphosphate <=> 4-Carboxy-1-hydroxybutyryl-ThPP + CO2 (R13166, EC 1.2.4.-). Catalysed by 2-oxoadipate dehydrogenase E1 component: dhtkd1. Then: 4-Carboxy-1-hydroxybutyryl-ThPP + Enzyme N6-(lipoyl)lysine <=> [Dihydrolipoyllysine-residue succinyltransferase] S-glutaryldihydrolipoyllysine + Thiamin diphosphate (R13167, EC 1.2.4.-). Catalysed by 2-oxoadipate dehydrogenase E1 component: dhtkd1.
6) [Dihydrolipoyllysine-residue succinyltransferase] S-glutaryldihydrolipoyllysine => Glutaryl-CoA. Glutaryl-CoA + Enzyme N6-(dihydrolipoyl)lysine <=> CoA + [Dihydrolipoyllysine-residue succinyltransferase] S-glutaryldihydrolipoyllysine (R02571, EC 2.3.1.61). Catalysed by 2-oxoglutarate dehydrogenase E2 component (dihydrolipoamide succinyltransferase): dlst, 117270722.
* Alternative to steps 5-6: 2-Oxoadipate <=> Glutaryl-CoA. 2-Oxoadipate + CoA + NAD+ <=> Glutaryl-CoA + CO2 + NADH + H+ (R01933, EC 1.2.1.-). Catalysed by dihydrolipoyl dehydrogenase: dld; 2-oxoglutarate dehydrogenase E2 component (dihydrolipoamide succinyltransferase): dlst, 117270722; 2-oxoadipate dehydrogenase E1 component: dhtkd1.
7) New starting compound: Enzyme N6-(dihydrolipoyl)lysine <=> Enzyme N6-(lipoyl)lysine. Reaction R07618 (dld), as in step 6 of module M00009.
8) From the product of step 6: Glutaryl-CoA <=> Crotonoyl-CoA. Glutaryl-CoA + Electron-transferring flavoprotein <=> Crotonoyl-CoA + Reduced electron-transferring flavoprotein + CO2 (R02488, EC 1.3.8.6). Catalysed by glutaryl-CoA dehydrogenase: 117254582, 117268949.
9) Crotonoyl-CoA <=> (S)-3-Hydroxybutanoyl-CoA. Reaction R03026 (echs1, ehhadh, hadhab, hadhaa), as in step 26 of module M00087.
10) (S)-3-Hydroxybutanoyl-CoA <=> Acetoacetyl-CoA. Reaction R01975 (hadh, 117264646, 117264647, ehhadh), as in step 27 of module M00087.

Methionine salvage pathway (module M00034, complete in this genome)
1) L-Methionine <=> S-Adenosyl-L-methionine. Orthophosphate + Diphosphate + S-Adenosyl-L-methionine <=> ATP + L-Methionine + H2O (R00177, EC 2.5.1.6). Catalysed by S-adenosylmethionine synthetase: mat2b (117246642), 117247348, mat1a (117248753), mat2ab (117252695), mat2al (117269304), mat2aa (117270174).
2) S-Adenosyl-L-methionine <=> S-Adenosylmethioninamine. S-Adenosyl-L-methionine + H+ <=> S-Adenosylmethioninamine + CO2 (R00178, EC 4.1.1.50). Catalysed by S-adenosylmethionine decarboxylase: amd1 (117270862).
3) S-Adenosylmethioninamine <=> 5'-Methylthioadenosine. S-Adenosylmethioninamine + Putrescine <=> 5'-Methylthioadenosine + Spermidine (R01920, EC 2.5.1.16). Catalysed by spermidine synthase: srm (117257742).
4) 5'-Methylthioadenosine <=> 5-Methylthio-D-ribose. Reaction R01401. No gene is listed for this step.
5) 5-Methylthio-D-ribose <=> S-Methyl-5-thio-D-ribose 1-phosphate. Reaction R04143. No gene is listed for this step.
* Alternative to steps 4-5: 5'-Methylthioadenosine <=> S-Methyl-5-thio-D-ribose 1-phosphate. 5'-Methylthioadenosine + Orthophosphate <=> Adenine + S-Methyl-5-thio-D-ribose 1-phosphate (R01402, EC 2.4.2.28). Catalysed by 5'-methylthioadenosine phosphorylase: mtap (117255364); purine-nucleoside/S-methyl-5'-thioadenosine phosphorylase / adenosine deaminase: lacc1 (117251005).
6) S-Methyl-5-thio-D-ribose 1-phosphate <=> S-Methyl-5-thio-D-ribulose 1-phosphate (R04420, EC 5.3.1.23). Catalysed by methylthioribose-1-phosphate isomerase: mri1 (117255707).
7) S-Methyl-5-thio-D-ribulose 1-phosphate <=> 2,3-Diketo-5-methylthiopentyl-1-phosphate. S-Methyl-5-thio-D-ribulose 1-phosphate <=> 2,3-Diketo-5-methylthiopentyl-1-phosphate + H2O (R07392, EC 4.2.1.109). Catalysed by methylthioribulose-1-phosphate dehydratase: apip (117270740).
8) 2,3-Diketo-5-methylthiopentyl-1-phosphate <=> 2-Hydroxy-3-keto-5-methylthiopentenyl-1-phosphate. Reaction R07393. No gene is listed for this step.
9) 2-Hydroxy-3-keto-5-methylthiopentenyl-1-phosphate <=> 1,2-Dihydroxy-5-(methylthio)pent-1-en-3-one. Reaction R07394. No gene is listed for this step.
* Alternative to steps 8-9: 2,3-Diketo-5-methylthiopentyl-1-phosphate <=> 1,2-Dihydroxy-5-(methylthio)pent-1-en-3-one. 2,3-Diketo-5-methylthiopentyl-1-phosphate + H2O <=> 1,2-Dihydroxy-5-(methylthio)pent-1-en-3-one + Orthophosphate (R07395, EC 3.1.3.77). Catalysed by enolase-phosphatase E1: enoph1 (117269295).
10) 1,2-Dihydroxy-5-(methylthio)pent-1-en-3-one <=> 4-Methylthio-2-oxobutanoic acid. 1,2-Dihydroxy-5-(methylthio)pent-1-en-3-one + Oxygen <=> 4-Methylthio-2-oxobutanoic acid + Formate (R07364, EC 1.13.11.54). Catalysed by 1,2-dihydroxy-3-keto-5-methylthiopentene dioxygenase: adi1 (117267070).
11) 4-Methylthio-2-oxobutanoic acid <=> L-Methionine. 4-Methylthio-2-oxobutanoic acid + L-Glutamate <=> L-Methionine + 2-Oxoglutarate (R07396, EC 2.6.1.5). Catalysed by tyrosine aminotransferase: tat (117262392).

Leucine degradation, leucine => acetoacetate + acetyl-CoA (module M00036, complete in this genome)
1) L-Leucine <=> 4-Methyl-2-oxopentanoate. L-Leucine + 2-Oxoglutarate <=> 4-Methyl-2-oxopentanoate + L-Glutamate (R01090, EC 2.6.1.42). Catalysed by branched-chain amino acid aminotransferase: bcat1 (117248932), bcat2 (117267821).
2) 4-Methyl-2-oxopentanoate + Enzyme N6-(lipoyl)lysine => [Dihydrolipoyllysine-residue (2-methylpropanoyl)transferase] S-(3-methylbutanoyl)dihydrolipoyllysine. 4-Methyl-2-oxopentanoate + Thiamin diphosphate <=> 3-Methyl-1-hydroxybutyl-ThPP + CO2 (R07601, EC 1.2.4.4). Catalysed by 2-oxoisovalerate dehydrogenase E1 component subunit alpha: bckdha (117259641); 2-oxoisovalerate dehydrogenase E1 component subunit beta: bckdhb (117265354). Then: 3-Methyl-1-hydroxybutyl-ThPP + Enzyme N6-(lipoyl)lysine <=> [Dihydrolipoyllysine-residue (2-methylpropanoyl)transferase] S-(3-methylbutanoyl)dihydrolipoyllysine + Thiamin diphosphate (R07602, EC 1.2.4.4). Catalysed by 2-oxoisovalerate dehydrogenase E1 component subunit alpha: bckdha; 2-oxoisovalerate dehydrogenase E1 component subunit beta: bckdhb.
3) [Dihydrolipoyllysine-residue (2-methylpropanoyl)transferase] S-(3-methylbutanoyl)dihydrolipoyllysine <=> 3-Methylbutanoyl-CoA + Enzyme N6-(dihydrolipoyl)lysine. 3-Methylbutanoyl-CoA + Enzyme N6-(dihydrolipoyl)lysine <=> CoA + [Dihydrolipoyllysine-residue (2-methylpropanoyl)transferase] S-(3-methylbutanoyl)dihydrolipoyllysine (R04097, EC 2.3.1.168). Catalysed by 2-oxoisovalerate dehydrogenase E2 component (dihydrolipoyl transacylase): dbt (117254078).
4) Enzyme N6-(dihydrolipoyl)lysine <=> Enzyme N6-(lipoyl)lysine. Reaction R07618 (dld), as in step 6 of module M00009.
5) From the product of step 3: 3-Methylbutanoyl-CoA <=> 3-Methylcrotonyl-CoA. 3-Methylbutanoyl-CoA + FAD <=> 3-Methylcrotonyl-CoA + FADH2 (R04095, EC 1.3.8.4, 1.3.8.7). Catalysed by acyl-CoA dehydrogenase: acadm; isovaleryl-CoA dehydrogenase: ivd (117266635).
6) 3-Methylcrotonyl-CoA <=> 3-Methylglutaconyl-CoA. ATP + 3-Methylcrotonyl-CoA + HCO3- <=> ADP + Orthophosphate + 3-Methylglutaconyl-CoA (R04138, EC 6.4.1.4). Catalysed by 3-methylcrotonyl-CoA carboxylase alpha subunit: 117253568; 3-methylcrotonyl-CoA carboxylase beta subunit: 117253458.
7) 3-Methylglutaconyl-CoA <=> (S)-3-Hydroxy-3-methylglutaryl-CoA. (S)-3-Hydroxy-3-methylglutaryl-CoA <=> 3-Methylglutaconyl-CoA + H2O (R02085, EC 4.2.1.18). Catalysed by methylglutaconyl-CoA hydratase: auh (117269765).
8) (S)-3-Hydroxy-3-methylglutaryl-CoA <=> Acetoacetate. (S)-3-Hydroxy-3-methylglutaryl-CoA <=> Acetyl-CoA + Acetoacetate (R01360, EC 4.1.3.4). Catalysed by hydroxymethylglutaryl-CoA lyase: hmgcll1 (117248751), hmgcl (117266772).

GPI-anchor biosynthesis, core oligosaccharide (module M00065, complete in this genome)
1) 1-Phosphatidyl-D-myo-inositol <=> (GlcNAc)1 (Ino-P)1. UDP-N-acetyl-D-glucosamine + 1-Phosphatidyl-D-myo-inositol <=> UDP + G00143 (R05916, EC 2.4.1.198). Catalysed by phosphatidylinositol N-acetylglucosaminyltransferase subunit A: piga (117247864); phosphatidylinositol N-acetylglucosaminyltransferase subunit H: pigh (117270549); phosphatidylinositol N-acetylglucosaminyltransferase subunit C: pigc (117253526); phosphatidylinositol N-acetylglucosaminyltransferase subunit Q: pigq (117268960); phosphatidylinositol N-acetylglucosaminyltransferase subunit P: pigp (117247702); dolichol phosphate-mannose biosynthesis regulatory protein: dpm2 (117269191); phosphatidylinositol N-acetylglucosaminyltransferase subunit Y: 117261712.
2) (GlcNAc)1 (Ino-P)1 <=> (GlcN)1 (Ino-P)1. G00143 + H2O <=> G00144 + Acetate (R05917, EC 3.5.1.89). Catalysed by N-acetylglucosaminylphosphatidylinositol deacetylase: pigl (117263815).
3) (GlcN)1 (Ino-P)1 <=> (GlcN)1 (Ino(acyl)-P)1. G00144 + Palmitoyl-CoA <=> G00145 + CoA (R05918, EC 2.3.-.-). Catalysed by glucosaminylphosphatidylinositol acyltransferase: pigw (117264660).
4) (GlcN)1 (Ino(acyl)-P)1 <=> (GlcN)1 (Ino(acyl)-P)1 (Man)1. Dolichyl phosphate D-mannose + G00145 <=> Dolichyl phosphate + G00146 (R05919, EC 2.4.1.-). Catalysed by GPI mannosyltransferase 1 subunit M: pigm (117264540); GPI mannosyltransferase 1 subunit X: pigx (117253683).
5) (GlcN)1 (Ino(acyl)-P)1 (Man)1 <=> (GlcN)1 (Ino(acyl)-P)1 (Man)2. G00146 + Dolichyl phosphate D-mannose <=> G13128 + Dolichyl phosphate (R12350, EC 2.4.1.-). Catalysed by GPI mannosyltransferase 2: pigv (117265525).
6) (GlcN)1 (Ino(acyl)-P)1 (Man)2 <=> (GlcN)1 (Ino(acyl)-P)1 (Man)2 (EtN)1 (P)1. G13128 + Phosphatidylethanolamine <=> G00148 + 1,2-Diacyl-sn-glycerol (R12351, EC 2.7.-.-). Catalysed by GPI ethanolamine phosphate transferase 1: pign (117264973).
7) (GlcN)1 (Ino(acyl)-P)1 (Man)2 (EtN)1 (P)1 <=> (GlcN)1 (Ino(acyl)-P)1 (Man)3 (EtN)1 (P)1. Dolichyl phosphate D-mannose + G00148 <=> Dolichyl phosphate + G00149 (R05922, EC 2.4.1.-). Catalysed by GPI mannosyltransferase 3: pigb (117246484).
8) (GlcN)1 (Ino(acyl)-P)1 (Man)3 (EtN)1 (P)1 <=> (GlcN)1 (Ino(acyl)-P)1 (Man)3 (EtN)2 (P)2. Phosphatidylethanolamine + G00149 <=> 1,2-Diacyl-sn-glycerol + G13044 (R08107, EC 2.7.-.-). Catalysed by GPI ethanolamine phosphate transferase 2/3 subunit F: pigf (117246976); GPI ethanolamine phosphate transferase 3 subunit O: pigo (117269323).
9) (GlcN)1 (Ino(acyl)-P)1 (Man)3 (EtN)2 (P)2 <=> (GlcN)1 (Ino(acyl)-P)1 (Man)3 (EtN)3 (P)3. Phosphatidylethanolamine + G13044 <=> 1,2-Diacyl-sn-glycerol + G13152 (R12702, EC 2.7.-.-). Catalysed by GPI ethanolamine phosphate transferase 2/3 subunit F: pigf; ethanolamine phosphate transferase 2 subunit G: pigg (117261390).
